Glycolysis / Gluconeogenesis in Staphylococcus aureus subsp. aureus MSHR1132
Subsystem of Path2Models BMID000000141448, a genome-scale metabolic model of Staphylococcus aureus subsp. aureus MSHR1132. It holds 43 reactions and 44 genes.
The model assigns no subsystems; reactions are grouped by the KEGG pathway of their KEGG reaction, so a group may be only a fragment of its pathway. Arrows are two-way because the pipeline did not curate directions.

- D-fructofuranose 1,6-bisphosphate(4-) <-> D-glyceraldehyde 3-phosphate + glycerone phosphate in the intracellular. D-fructose-1,6-bisphosphate D-glyceraldehyde-3-phosphate-lyase (glycerone-phosphate-forming) (EC 4.1.2.13), encoded by fdaB [SAMSHR1132_19480] or SAMSHR1132_RS12835 [SAMSHR1132_24210].
- H(+) + NADH(2-) + 3-phosphonato-D-glyceroyl phosphate(4-) <-> D-glyceraldehyde 3-phosphate + NAD(+) + phosphate in the intracellular. D-glyceraldehyde-3-phosphate:NAD+ oxidoreductase (phosphorylating) (EC 1.2.1.12, 1.2.1.13, 1.2.1.59), encoded by gap [SAMSHR1132_07180] or gap [SAMSHR1132_15140].
- glycerone phosphate <-> D-glyceraldehyde 3-phosphate in the intracellular. D-glyceraldehyde-3-phosphate aldose-ketose-isomerase (EC 5.3.1.1), encoded by tpiA [SAMSHR1132_07200].
- H(+) + 3-phosphonato-D-glyceroyl phosphate(4-) + NADPH <-> NADP(+) + D-glyceraldehyde 3-phosphate + phosphate in the intracellular. D-glyceraldehyde-3-phosphate:NADP+ oxidoreductase (phosphorylating) (EC 1.2.1.13, 1.2.1.59), encoded by gap [SAMSHR1132_07180] or gap [SAMSHR1132_15140].
- H(+) + NADPH + acetaldehyde <-> ethanol + NADP(+) in the intracellular. Ethanol:NADP+ oxidoreductase (EC 1.1.1.1, 1.1.1.184, 1.1.1.191, 1.1.1.2, 1.1.1.21, 1.1.1.215, 1.1.1.263, 1.1.1.265, 1.1.1.283, 1.1.1.71, 1.1.1.72, 1.1.1.79, 1.1.1.91), encoded by adhE [SAMSHR1132_01220] or adhP [SAMSHR1132_05480].
- H(+) + NADH(2-) + acetaldehyde <-> ethanol + NAD(+) in the intracellular. ethanol:NAD+ oxidoreductase (EC 1.1.1.1, 1.1.1.6, 1.1.1.71, 1.1.1.78), encoded by adhE [SAMSHR1132_01220] or adhP [SAMSHR1132_05480].
- 2 H(+) + 2 ferrocytochrome c + acetaldehyde <-> 2 ferricytochrome c + ethanol in the intracellular. ethanol:cytochrome c oxidoreductase (EC 1.1.2.8), encoded by adhE [SAMSHR1132_01220] or adhP [SAMSHR1132_05480].
- 2 H(+) + 2 a reduced cytochrome cL + acetaldehyde <-> ethanol + 2 Cytochrome cL in the intracellular. ethanol:cytochrome c oxidoreductase (EC 1.1.2.7), encoded by adhE [SAMSHR1132_01220] or adhP [SAMSHR1132_05480].
- H(+) + NADH(2-) + pyruvate <-> (S)-lactate + NAD(+) in the intracellular. (S)-Lactate:NAD+ oxidoreductase (EC 1.1.1.27), encoded by SAMSHR1132_RS01070 [SAMSHR1132_02090] or SAMSHR1132_RS12810 [SAMSHR1132_24170].
- H(+) + NADH(2-) + Enzyme N6-(lipoyl)lysine <-> dihydrolipoylprotein + NAD(+) in the intracellular. enzyme N6-(dihydrolipoyl)lysine:NAD+ oxidoreductase (EC 1.8.1.4), encoded by lpdA [SAMSHR1132_09430] or lpdA [SAMSHR1132_13590] or SAMSHR1132_RS05925 [SAMSHR1132_11320] or SAMSHR1132_RS05930 [SAMSHR1132_11330] or sucB [SAMSHR1132_12530] or SAMSHR1132_RS06575 [SAMSHR1132_12540] or SAMSHR1132_RS07110 [SAMSHR1132_13560] or SAMSHR1132_RS07115 [SAMSHR1132_13570] or SAMSHR1132_RS07120 [SAMSHR1132_13580] or pdhA [SAMSHR1132_09400] or SAMSHR1132_RS04925 [SAMSHR1132_09410] or SAMSHR1132_RS04930 [SAMSHR1132_09420].
- dihydrolipoylprotein + acetyl-CoA(4-) <-> CoA + [Dihydrolipoyllysine-residue acetyltransferase] S-acetyldihydrolipoyllysine in the intracellular. acetyl-CoA:enzyme N6-(dihydrolipoyl)lysine S-acetyltransferase (EC 2.3.1.12), encoded by SAMSHR1132_RS04930 [SAMSHR1132_09420] or pdhA [SAMSHR1132_09400] or SAMSHR1132_RS04925 [SAMSHR1132_09410] or lpdA [SAMSHR1132_09430] or lpdA [SAMSHR1132_13590].
- H(+) + [Dihydrolipoyllysine-residue acetyltransferase] S-acetyldihydrolipoyllysine + Thiamine diphosphate <-> 2-Hydroxyethyl-ThPP + Enzyme N6-(lipoyl)lysine in the intracellular. R03270 (EC 1.2.4.1), encoded by pdhA [SAMSHR1132_09400] or SAMSHR1132_RS04925 [SAMSHR1132_09410] or SAMSHR1132_RS04930 [SAMSHR1132_09420] or lpdA [SAMSHR1132_09430] or lpdA [SAMSHR1132_13590].
- H(+) + H(+) + pyruvate + Thiamine diphosphate <-> CO(2) + 2-Hydroxyethyl-ThPP in the intracellular. pyruvate:thiamin diphosphate acetaldehydetransferase (decarboxylating) (EC 1.2.4.1, 2.2.1.6, 4.1.1.1), encoded by pdhA [SAMSHR1132_09400] or SAMSHR1132_RS04925 [SAMSHR1132_09410] or ilvB [SAMSHR1132_18760] or SAMSHR1132_RS09980 [SAMSHR1132_18770] or alsS [SAMSHR1132_20380] or SAMSHR1132_RS04930 [SAMSHR1132_09420] or lpdA [SAMSHR1132_09430] or lpdA [SAMSHR1132_13590].
- CO(2) + ADP + phosphoenolpyruvate <-> ATP + oxaloacetate in the intracellular. ATP:oxaloacetate carboxy-lyase (transphosphorylating;phosphoenolpyruvate-forming) (EC 4.1.1.49), encoded by pckA [SAMSHR1132_16360].
- H(+) + oxaloacetate + GTP <-> CO(2) + GDP(2-) + phosphoenolpyruvate in the intracellular. GTP:oxaloacetate carboxy-lyase (adding GTP;phosphoenolpyruvate-forming) (EC 4.1.1.32), encoded by pckA [SAMSHR1132_16360].
- H(+) + CO(2) + reduced ferredoxin + acetyl-CoA(4-) <-> CoA + oxidized ferredoxin + pyruvate in the intracellular. pyruvate:ferredoxin 2-oxidoreductase (CoA-acetylating) (EC 1.2.7.-, 1.2.7.1), encoded by pflB [SAMSHR1132_01910] or pdhA [SAMSHR1132_09400] or SAMSHR1132_RS04925 [SAMSHR1132_09410] or SAMSHR1132_RS04930 [SAMSHR1132_09420] or lpdA [SAMSHR1132_09430] or lpdA [SAMSHR1132_13590].
- pyruvate + ATP <-> H(+) + ADP + phosphoenolpyruvate in the intracellular. ATP:pyruvate 2-O-phosphotransferase (EC 2.7.1.40), encoded by pyk [SAMSHR1132_15480] or ndk [SAMSHR1132_13080].
- H2O + phosphoenolpyruvate <-> 2-phospho-D-glycerate in the intracellular. 2-phospho-D-glycerate hydro-lyase (phosphoenolpyruvate-forming) (EC 4.2.1.11), encoded by eno [SAMSHR1132_07220].
- 3-phospho-D-glycerate <-> 2-phospho-D-glycerate in the intracellular. 2-Phospho-D-glycerate 2,3-phosphomutase (EC 5.4.2.1, 5.4.2.4), encoded by SAMSHR1132_RS01800 [SAMSHR1132_03480] or gpmI [SAMSHR1132_07210] or SAMSHR1132_RS03935 [SAMSHR1132_07490] or SAMSHR1132_RS11910 [SAMSHR1132_22450].
- H(+) + CO(2) + phosphoenolpyruvate + IDP <-> ITP(3-) + oxaloacetate in the intracellular. ITP:oxaloacetate carboxy-lyase (adding ITP; phosphoenolpyruvate-forming) (EC 4.1.1.32, 4.1.1.49), encoded by pckA [SAMSHR1132_16360].
- H(+) + D-fructofuranose 1,6-bisphosphate(4-) + ADP <-> ATP + beta-D-fructofuranose 6-phosphate(2-) in the intracellular. ATP:D-fructose-6-phosphate 1-phosphotransferase (EC 2.7.1.11), encoded by pfkA [SAMSHR1132_15490] or SAMSHR1132_RS12405 [SAMSHR1132_23370].
- H2O + D-fructofuranose 1,6-bisphosphate(4-) <-> beta-D-fructofuranose 6-phosphate(2-) + phosphate in the intracellular. D-Fructose-1,6-bisphosphate 1-phosphohydrolase (EC 3.1.3.11), encoded by SAMSHR1132_RS12405 [SAMSHR1132_23370] or pfkA [SAMSHR1132_15490].
- beta-D-fructofuranose 6-phosphate(2-) <-> alpha-D-glucose 6-phosphate(2-) in the intracellular. alpha-D-Glucose 6-phosphate ketol-isomerase (EC 5.3.1.9), encoded by SAMSHR1132_RS04275 [SAMSHR1132_08140].
- 2 H(+) + alpha-D-glucose 6-phosphate(2-) + Protein histidine <-> D-glucopyranose + Protein N(pi)-phospho-L-histidine in the intracellular. Protein-N(pai)-phosphohistidine:sugar N(pai)-phosphotransferase (EC 2.7.1.69), encoded by SAMSHR1132_RS01080 [SAMSHR1132_02100] or SAMSHR1132_RS06630 [SAMSHR1132_12640].
- 2 H(+) + arbutin 6-phosphate + Protein histidine <-> hydroquinone O-beta-D-glucopyranoside + Protein N(pi)-phospho-L-histidine in the intracellular. Protein-N(pai)-phosphohistidine:sugar N(pai)-phosphotransferase (EC 2.7.1.69), encoded by SAMSHR1132_RS06630 [SAMSHR1132_12640] or SAMSHR1132_RS11425 [SAMSHR1132_21480].
- 2 H(+) + salicin-6-phosphate + Protein histidine <-> salicin + Protein N(pi)-phospho-L-histidine in the intracellular. Protein-N(pai)-phosphohistidine:sugar N(pai)-phosphotransferase (EC 2.7.1.69), encoded by SAMSHR1132_RS06630 [SAMSHR1132_12640].
- alpha-D-glucose 6-phosphate(2-) <-> alpha-D-glucose 1-phosphate(2-) in the intracellular. alpha-D-Glucose 1-phosphate 1,6-phosphomutase (EC 5.4.2.10, 5.4.2.2, 5.4.2.5, 5.4.2.6, 5.4.2.8), encoded by SAMSHR1132_RS12270 [SAMSHR1132_23120].
- alpha-D-glucose 6-phosphate(2-) <-> beta-D-glucose 6-phosphate(2-) in the intracellular. alpha-D-Glucose 6-phosphate ketol-isomerase (EC 5.1.3.15, 5.3.1.9), encoded by SAMSHR1132_RS04275 [SAMSHR1132_08140].
- beta-D-fructofuranose 6-phosphate(2-) <-> beta-D-glucose 6-phosphate(2-) in the intracellular. D-glucose-6-phosphate aldose-ketose-isomerase (EC 5.3.1.9), encoded by SAMSHR1132_RS04275 [SAMSHR1132_08140].
- H(+) + beta-D-glucose 6-phosphate(2-) + ADP <-> beta-D-glucose + ATP in the intracellular. ATP:beta-D-glucose 6-phosphotransferase (EC 2.7.1.1, 2.7.1.2), encoded by SAMSHR1132_RS07270 [SAMSHR1132_13880].
- beta-D-glucose <-> alpha-D-glucose in the intracellular. D-glucose 1-epimerase (EC 5.1.3.3), encoded by SAMSHR1132_RS11500 [SAMSHR1132_21630].
- H(+) + alpha-D-glucose 6-phosphate(2-) + ADP <-> ATP + alpha-D-glucose in the intracellular. ATP:alpha-D-glucose 6-phosphotransferase (EC 2.7.1.1, 2.7.1.2), encoded by SAMSHR1132_RS07270 [SAMSHR1132_13880].
- H2O + alpha-D-glucose 6-phosphate(2-) <-> phosphate + alpha-D-glucose in the intracellular. alpha-D-Glucose 6-phosphate phosphohydrolase (EC 3.1.3.9), encoded by SAMSHR1132_RS07270 [SAMSHR1132_13880].
- an oligophosphate + alpha-D-glucose <-> an oligophosphate + alpha-D-glucose 6-phosphate(2-) in the intracellular. Polyphosphate:D-glucose 6-phosphotransferase (EC 2.7.1.63), encoded by SAMSHR1132_RS07270 [SAMSHR1132_13880].
- beta-D-glucose + an oligophosphate <-> an oligophosphate + beta-D-glucose 6-phosphate(2-) in the intracellular. Polyphosphate:D-glucose 6-phosphotransferase (EC 2.7.1.63), encoded by SAMSHR1132_RS07270 [SAMSHR1132_13880].
- H2O + arbutin 6-phosphate <-> hydroquinone + beta-D-glucose 6-phosphate(2-) in the intracellular. Arbutin 6-phosphate glucohydrolase (EC 3.2.1.86), encoded by SAMSHR1132_RS01200 [SAMSHR1132_02330].
- H2O + salicin-6-phosphate <-> salicyl alcohol + beta-D-glucose 6-phosphate(2-) in the intracellular. Salicin 6-phosphate glucohydrolase (EC 3.2.1.86), encoded by SAMSHR1132_RS01200 [SAMSHR1132_02330].
- H(+) + AMP + beta-D-glucose 6-phosphate(2-) <-> beta-D-glucose + ADP in the intracellular. ADP:D-glucose 6-phosphotransferase (EC 2.7.1.147), encoded by SAMSHR1132_RS07270 [SAMSHR1132_13880].
- H(+) + AMP + alpha-D-glucose 6-phosphate(2-) <-> ADP + alpha-D-glucose in the intracellular. ADP:D-glucose 6-phosphotransferase (EC 2.7.1.147), encoded by SAMSHR1132_RS07270 [SAMSHR1132_13880].
- H(+) + AMP + D-fructofuranose 1,6-bisphosphate(4-) <-> ADP + beta-D-fructofuranose 6-phosphate(2-) in the intracellular. ADP:D-fructose-6-phosphate 1-phosphotransferase (EC 2.7.1.146), encoded by pfkA [SAMSHR1132_15490] or SAMSHR1132_RS12405 [SAMSHR1132_23370].
- 3-phosphonato-D-glyceroyl phosphate(4-) + ADP <-> 3-phospho-D-glycerate + ATP in the intracellular. ATP:3-phospho-D-glycerate 1-phosphotransferase (EC 2.7.2.3), encoded by SAMSHR1132_RS03785 [SAMSHR1132_07190].
- diphosphate(3-) + AMP + acetyl-CoA(4-) <-> CoA + acetate + ATP in the intracellular. Acetate:CoA ligase (AMP-forming) (EC 6.2.1.1), encoded by acsA [SAMSHR1132_15830] or mbcS [SAMSHR1132_24240].
- CoA + acetate + ATP <-> acetyl-CoA(4-) + ADP + phosphate in the intracellular. Acetate:CoA ligase (ADP-forming) (EC 6.2.1.13), encoded by acsA [SAMSHR1132_15830] or mbcS [SAMSHR1132_24240].

Genes: fdaB, SAMSHR1132_RS12835, adhE, adhP, pdhA, SAMSHR1132_RS04925, ilvB, SAMSHR1132_RS09980, alsS, SAMSHR1132_RS04930, lpdA, SAMSHR1132_RS01070, SAMSHR1132_RS12810, pyk, ndk, eno, SAMSHR1132_RS01800, gpmI, SAMSHR1132_RS03935, SAMSHR1132_RS11910, gap, tpiA, pfkA, SAMSHR1132_RS12405, SAMSHR1132_RS01080, SAMSHR1132_RS06630, SAMSHR1132_RS04275, SAMSHR1132_RS12270, SAMSHR1132_RS07270, SAMSHR1132_RS11500, SAMSHR1132_RS05925, SAMSHR1132_RS05930, sucB, SAMSHR1132_RS06575, SAMSHR1132_RS07110, SAMSHR1132_RS07115, SAMSHR1132_RS07120, SAMSHR1132_RS03785, SAMSHR1132_RS11425, SAMSHR1132_RS01200, pckA, acsA, mbcS, pflB